Selenocompound metabolism in Campylobacter jejuni subsp. jejuni 00-2544
Subsystem of 1383068.3 (emmamglass/PATHGENN), a genome-scale metabolic model of Campylobacter jejuni subsp. jejuni 00-2544. It holds 8 reactions and 21 genes.
The model file names no subsystems; reactions are grouped by the subsystem or pathway that their identifiers have in BiGG, VMH, KEGG or MetaCyc, so a group may be only a fragment of its pathway.
Gene identifiers with a prefix, such as ccoi:YSU_00810, appear to be sequence matches in KEGG and can belong to other species.

reaction | equation | compartment | EC | gene rule | PMID
ATP:selenate adenylyltransferase | Selenate + ATP <-> Adenylylselenate + PPi | cytosol | 2.7.7.4 | ccoi:YSU_00810 or cje:Cj1609 or cad:Curi_c25190 or taz:TREAZ_1731 or brk:CWS35_01960 or esa:ESA_00540 or bju:BJ6T_83700 or ant:Arnit_3091 or nap:C3L23_08650 or pmob:HG718_01310 | -
Hydrogen selenide:NADP+ oxidoreductase | Selenite + 3 NADPH + 4 H+ <-> Selenide + 3 H2O + 3 NADP | cytosol | 1.8.1.-, 1.8.1.9 | tsm:ASU32_13775 or cje:Cj0146c or bbev:BBEV_2608 or cje:Cj0559 | -
Selenide,Water Dikinase | H2O + ATP + Selenide <-> Selenophosphate + Phosphate + AMP + H+ | cytosol | 2.7.9.3 | cje:Cj1504c | -
Selenocysteine synthase | L-Seryl-tRNA(Sec) + Selenophosphate <-> L-Selenocysteinyl-tRNA(Sec) + Phosphate + 2 H+ | cytosol | 2.9.1.1 | cje:Cj1378 | -
methaneselenol:NADP+ oxidoreductase | Methylselenic acid + 2 NADPH + 3 H+ <-> Methaneselenol + 2 H2O + 2 NADP | cytosol | 1.8.1.9 | tsm:ASU32_13775 or cje:Cj0146c or bbev:BBEV_2608 or cje:Cj0559 | -
Selenomethionine methanethiol-lyase (deaminating) | Selenomethionine + H2O <-> Methaneselenol + NH3 + 2-Oxobutyrate | cytosol | 4.4.1.1, 4.4.1.11 | cbi:CLJ_B0032 | -
Selenocystathionine L-homocysteine-lyase (deaminating) | Selenocystathionine + H2O <-> NH3 + Pyruvate + Selenohomocysteine | cytosol | 4.4.1.8 | cjb:BN148_1393 or cjj:CJJ81176_1392 | -
5-methyltetrahydropteroyltri-L-glutamate:L-selenohomocysteine Se-methyltransferase | 5-Methyltetrahydropteroyltri-L-glutamate + Selenohomocysteine <-> Tetrahydropteroyltri-L-glutamate + Selenomethionine | cytosol | 2.1.1.13, 2.1.1.14 | daa:AKL17_2636 or cjej:N564_01164 | -